Path2Models BMID000000141998: Carbon fixation pathways in prokaryotes
Organism: Drosophila melanogaster
39 reactions and 92 genes.
The model assigns no subsystems; reactions are grouped by the KEGG pathway of their KEGG reaction, so a group may be only a fragment of its pathway. Arrows are two-way because the pipeline did not curate directions.

reaction | equation | compartment | EC | gene rule | PMID
MNXR4958_i: Succinate:CoA ligase (ADP-forming) | ADP + phosphate + succinyl-CoA(5-) <-> CoA + succinate(2-) + ATP | intracellular | 6.2.1.4, 6.2.1.5 | ScsbetaG [Dmel_CG10622] or Scsalpha1 [Dmel_CG1065] or ScsbetaA [Dmel_CG11963] or Scsalpha2 [Dmel_CG6255] | -
MNXR55430_i: Succinate:(acceptor) oxidoreductase | H(+) + succinate(2-) + FAD <-> H(+) + FADH2 + fumarate(2-) | intracellular | 1.3.5.1, 1.3.99.1 | SdhD [Dmel_CG10219] or SdhA [Dmel_CG17246] or SdhB [Dmel_CG3283] or SdhAL [Dmel_CG5718] or SdhCL [Dmel_CG6629] or SdhC [Dmel_CG6666] or SdhBL [Dmel_CG7349] | -
MNXR2338_i: (S)-malate hydro-lyase (fumarate-forming) | H2O + fumarate(2-) <-> (S)-malate | intracellular | 4.2.1.2 | Fum4 [Dmel_CG31874] or Fum1 [Dmel_CG4094] or Fum2 [Dmel_CG4095] or Fum3 [Dmel_CG6140] or MetaCyc_FBGN0001082_MONOMER or MetaCyc_FBGN0028336_MONOMER or MetaCyc_FBGN0029890_MONOMER or MetaCyc_FBGN0036162_MONOMER or MetaCyc_FBGN0051874_MONOMER | -
MNXR3464_i: (S)-malate:NAD+ oxidoreductase | H(+) + NADH(2-) + oxaloacetate <-> NAD(+) + (S)-malate | intracellular | 1.1.1.299, 1.1.1.37, 1.1.1.38 | CG10748 [Dmel_CG10748] or CG10749 [Dmel_CG10749] or Mdh1 [Dmel_CG5362] or Mdh2 [Dmel_CG7998] or MetaCyc_FBGN0042650_MONOMER or MetaCyc_FBGN0002699_MONOMER or MetaCyc_FBGN0002700_MONOMER or MetaCyc_FBGN0038587_MONOMER or MetaCyc_FBGN0036327_MONOMER or MetaCyc_FBGN0036328_MONOMER or MetaCyc_FBGN0032237_MONOMER | -
MNXR3644_i: 5-methyltetrahydrofolate:NAD+ oxidoreductase | H(+) + NADH(2-) + (6R)-5,10-methylenetetrahydrofolate <-> 5-methyltetrahydrofolate(2-) + NAD(+) | intracellular | 1.5.1.20 | CG7560 [Dmel_CG7560] or MetaCyc_FBGN0036157_MONOMER | -
MNXR30609_i: isocitrate hydro-lyase (cis-aconitate-forming) | H2O + cis-aconitate(3-) <-> isocitrate(3-) | intracellular | 4.2.1.3 | mAcon2 [Dmel_CG4706] or Irp-1A [Dmel_CG4900] or Irp-1B [Dmel_CG6342] or mAcon1 [Dmel_CG9244] | -
MNXR31729_i: Isocitrate:NADP+ oxidoreductase (decarboxylating) | CO(2) + 2-oxoglutarate + NADPH <-> NADP(+) + isocitrate(3-) | intracellular | 1.1.1.42 | Idh [Dmel_CG7176] or Idh3a [Dmel_CG12233] or CG32026 [Dmel_CG32026] or CG3483 [Dmel_CG3483] or Idh3g [Dmel_CG5028] or Idh3b [Dmel_CG6439] | -
MNXR8994_i: 3-oxopropanoate:NADP+ oxidoreductase (CoA-malonylating) | H(+) + malonyl-CoA(5-) + NADPH <-> CoA + 3-oxopropanoate + NADP(+) | intracellular | 1.2.1.-, 1.2.1.18, 1.2.1.75 | CG17896 [Dmel_CG17896] | -
MNXR8993_i: 3-hydroxypropionate:NADP+ oxidoreductase | H(+) + 3-oxopropanoate + NADPH <-> NADP(+) + 3-hydroxypropanoate | intracellular | 1.1.1.-, 1.1.1.298 | - | -
MNXR9356_i: 3-hydroxypropionate:CoA ligase (AMP-forming) | diphosphate(3-) + 3-hydroxypropanoyl-CoA(4-) + AMP <-> CoA + ATP + 3-hydroxypropanoate | intracellular | 6.2.1.36 | - | -
MNXR3642_i: 5,10-methylenetetrahydrofolate:NADP+ oxidoreductase | (6R)-5,10-methylenetetrahydrofolate + NADP(+) <-> (6R)-5,10-methenyltetrahydrofolate + NADPH | intracellular | 1.5.1.5 | pug [Dmel_CG4067] or Nmdmc [Dmel_CG18466] or MetaCyc_FBGN0033820_MONOMER or MetaCyc_FBGN0010222_MONOMER or MetaCyc_FBGN0020385_MONOMER | -
MNXR3641_i: 5,10-Methenyltetrahydrofolate 5-hydrolase (decyclizing) | H2O + (6R)-5,10-methenyltetrahydrofolate <-> H(+) + 10-formyltetrahydrofolate(2-) | intracellular | 3.5.4.9, 6.3.4.3 | Nmdmc [Dmel_CG18466] or pug [Dmel_CG4067] or MetaCyc_FBGN0010222_MONOMER or MetaCyc_FBGN0020385_MONOMER | -
MNXR2319_i: Formate:tetrahydrofolate ligase (ADP-forming) | ATP + formate + (6S)-5,6,7,8-tetrahydrofolate <-> 10-formyltetrahydrofolate(2-) + ADP + phosphate | intracellular | 3.5.4.9, 6.3.4.3 | pug [Dmel_CG4067] or CG11089 [Dmel_CG11089] or Gart [Dmel_CG31628] or MetaCyc_FBGN0020385_MONOMER | -
MNXR6148_i: formate:NADP+ oxidoreductase | formate + NADP(+) <-> CO(2) + NADPH | intracellular | 1.2.1.2, 1.2.1.43 | - | -
MNXR56605_i: pyruvate:ferredoxin 2-oxidoreductase (CoA-acetylating) | H(+) + CO(2) + reduced ferredoxin + acetyl-CoA(4-) <-> CoA + oxidized ferredoxin + pyruvate | intracellular | 1.2.7.-, 1.2.7.1 | Pdhb [Dmel_CG11876] or muc [Dmel_CG5261] or Pdha [Dmel_CG7010] or CG7024 [Dmel_CG7024] or CG7430 [Dmel_CG7430] | -
MNXR3972_i: 2-oxoglutarate:ferredoxin oxidoreductase (decarboxylating) | 2 H(+) + CO(2) + 2 reduced ferredoxin + succinyl-CoA(5-) <-> CoA + 2 oxidized ferredoxin + 2-oxoglutarate | intracellular | 1.2.7.3 | Ogdh [Dmel_CG11661] or CG33791 [Dmel_CG33791] or CG5214 [Dmel_CG5214] or CG7430 [Dmel_CG7430] | -
MNXR4112_i: Pyruvate:carbon-dioxide ligase (ADP-forming) | pyruvate + ATP + bicarbonate <-> H(+) + oxaloacetate + ADP + phosphate | intracellular | 6.4.1.1 | PCB [Dmel_CG1516] or MetaCyc_FBGN0027580_MONOMER | -
MNXR389_i: acetyl-CoA:oxaloacetate C-acetyltransferase [(pro-S)-carboxymethyl-forming, ADP-phosphorylating] | CoA + citrate + ATP <-> acetyl-CoA(4-) + oxaloacetate + ADP + phosphate | intracellular | 2.3.3.8, 4.1.3.6 | ATPCL [Dmel_CG8322] or CG14740 [Dmel_CG14740] or kdn [Dmel_CG3861] or MetaCyc_FBGN0024368_MONOMER or MetaCyc_FBGN0038708_MONOMER or MetaCyc_FBGN0004888_MONOMER or MetaCyc_FBGN0020236_MONOMER | -
MNXR453_i: Acetate:CoA ligase (AMP-forming) | diphosphate(3-) + AMP + acetyl-CoA(4-) <-> CoA + acetate + ATP | intracellular | 6.2.1.1 | AcCoAS [Dmel_CG9390] or MetaCyc_FBGN0039184_MONOMER or MetaCyc_FBGN0012034_MONOMER | -
MNXR390_i: ATP:acetate phosphotransferase | acetyl phosphate(2-) + ADP <-> acetate + ATP | intracellular | 2.7.2.1, 2.7.2.15 | - | -
MNXR341_i: Acetyl-CoA:acetyl-CoA C-acetyltransferase | CoA + acetoacetyl-CoA(4-) <-> 2 acetyl-CoA(4-) | intracellular | 2.3.1.16, 2.3.1.9 | Acat1 [Dmel_CG10932] or Acat2 [Dmel_CG9149] | -
MNXR358_i: Acetyl-CoA:carbon-dioxide ligase (ADP-forming) | H(+) + malonyl-CoA(5-) + ADP + phosphate <-> acetyl-CoA(4-) + ATP + bicarbonate | intracellular | 6.4.1.2 | ACC [Dmel_CG11198] | -
MNXR4502_i: acetyl-CoA:phosphate acetyltransferase | CoA + acetyl phosphate(2-) <-> acetyl-CoA(4-) + phosphate | intracellular | 2.3.1.8 | - | -
MNXR7109_i: (3S)-3-carboxy-3-hydroxypropanoyl-CoA glyoxylate-lyase (acetyl-CoA-forming) | acetyl-CoA(4-) + glyoxylate <-> (S)-malyl-CoA | intracellular | 4.1.3.24 | - | -
MNXR7118_i: (3S)-citryl-CoA oxaloacetate-lyase (acetyl-CoA-forming) | acetyl-CoA(4-) + oxaloacetate <-> (3S)-citryl-CoA(6-) | intracellular | 4.1.3.34 | - | -
MNXR9738_i: Citrate:CoA ligase (ADP-forming) | CoA + citrate + ATP <-> (3S)-citryl-CoA(6-) + ADP + phosphate | intracellular | 6.2.1.18 | - | -
MNXR1173_i: (3S)-citramalyl-CoA pyruvate-lyase (acetyl-CoA-forming) | acetyl-CoA(4-) + pyruvate <-> (3S)-citramalyl-CoA(5-) | intracellular | 4.1.3.22, 4.1.3.24, 4.1.3.25 | - | -
MNXR61082_i: (3S)-citramalyl-CoA hydro-lyase (mesaconyl-C4-CoA-forming) | (3S)-citramalyl-CoA(5-) <-> mesaconyl-C4-CoA + H2O | intracellular | - | - | -
MNXR4381_i: phosphate:oxaloacetate carboxy-lyase (adding phosphate;phosphoenolpyruvate-forming) | H(+) + oxaloacetate + phosphate <-> CO(2) + H2O + phosphoenolpyruvate | intracellular | 4.1.1.31 | Pepck2 [Dmel_CG10924] or Pepck1 [Dmel_CG17725] | -
MNXR4414_i: ATP:pyruvate,water phosphotransferase | H2O + pyruvate + ATP <-> 2 H(+) + AMP + phosphoenolpyruvate + phosphate | intracellular | 2.7.9.2 | CG11249 [Dmel_CG11249] or CG12229 [Dmel_CG12229] or CG2964 [Dmel_CG2964] or CG7069 [Dmel_CG7069] or PyK [Dmel_CG7070] or CG7362 [Dmel_CG7362] | -
MNXR4389_i: ATP:pyruvate,phosphate phosphotransferase | pyruvate + ATP + phosphate <-> H(+) + diphosphate(3-) + AMP + phosphoenolpyruvate | intracellular | 2.7.9.1 | - | -
MNXR18748_i: 4-hydroxybutyrate:CoA ligase (AMP-forming) | diphosphate(3-) + AMP + 4-hydroxybutyryl-CoA(4-) <-> CoA + ATP + 4-hydroxybutyrate | intracellular | 6.2.1.- | - | -
MNXR9987_i: R09281 | H(+) + 4-oxobutanoate + NADPH <-> NADP(+) + 4-hydroxybutyrate | intracellular | 1.1.1.-, 1.1.1.19, 1.1.1.n11, 1.2.1.- | - | -
MNXR443_i: citrate hydro-lyase (cis-aconitate-forming) | H2O + cis-aconitate(3-) <-> citrate | intracellular | 4.2.1.3, 4.2.1.4 | mAcon2 [Dmel_CG4706] or Irp-1A [Dmel_CG4900] or Irp-1B [Dmel_CG6342] or mAcon1 [Dmel_CG9244] or MetaCyc_FBGN0024957_MONOMER or MetaCyc_FBGN0024958_MONOMER or MetaCyc_FBGN0037862_MONOMER or MetaCyc_FBGN0010100_MONOMER | -
MNXR1863_i: (S)-3-Hydroxybutanoyl-CoA hydro-lyase | H2O + crotonoyl-CoA(4-) <-> (S)-3-hydroxybutanoyl-CoA(4-) | intracellular | 4.2.1.-, 4.2.1.116, 4.2.1.17, 4.2.1.55 | Mtpalpha [Dmel_CG4389] or Echs1 [Dmel_CG6543] | -
MNXR4458_i: 3-Hydroxypropionyl-CoA hydro-lyase | H2O + acryloyl-CoA(4-) <-> 3-hydroxypropanoyl-CoA(4-) | intracellular | 4.2.1.116, 4.2.1.17 | Mtpalpha [Dmel_CG4389] or Echs1 [Dmel_CG6543] or MetaCyc_FBGN0033761_MONOMER or MetaCyc_FBGN0033879_MONOMER or MetaCyc_FBGN0034191_MONOMER or MetaCyc_FBGN0028479_MONOMER | -
MNXR59771_i: R05076 | H2O + mesaconyl-C1-CoA <-> (2R,3S)-β-methylmalyl-CoA | intracellular | - | - | -
MNXR6253_i: Vinylacetyl-CoA delta3-delta2-isomerase | crotonoyl-CoA(4-) <-> vinylacetyl-CoA(4-) | intracellular | 5.3.3.3 | - | -
MNXR9004_i: 4-hydroxybutanoyl-CoA hydro-lyase | H2O + vinylacetyl-CoA(4-) <-> 4-hydroxybutyryl-CoA(4-) | intracellular | 4.2.1.120 | - | -

Genes: AcCoAS, MetaCyc_FBGN0039184_MONOMER, MetaCyc_FBGN0012034_MONOMER, ScsbetaG, Scsalpha1, ScsbetaA, Scsalpha2, ATPCL, CG14740, kdn, MetaCyc_FBGN0024368_MONOMER, MetaCyc_FBGN0038708_MONOMER, MetaCyc_FBGN0004888_MONOMER, MetaCyc_FBGN0020236_MONOMER, Fum4, Fum1, Fum2, Fum3, MetaCyc_FBGN0001082_MONOMER, MetaCyc_FBGN0028336_MONOMER, MetaCyc_FBGN0029890_MONOMER, MetaCyc_FBGN0036162_MONOMER, MetaCyc_FBGN0051874_MONOMER, mAcon2, Irp-1A, Irp-1B, mAcon1, MetaCyc_FBGN0024957_MONOMER, MetaCyc_FBGN0024958_MONOMER, MetaCyc_FBGN0037862_MONOMER, MetaCyc_FBGN0010100_MONOMER, CG10748, CG10749, Mdh1, Mdh2, MetaCyc_FBGN0042650_MONOMER, MetaCyc_FBGN0002699_MONOMER, MetaCyc_FBGN0002700_MONOMER, MetaCyc_FBGN0038587_MONOMER, MetaCyc_FBGN0036327_MONOMER, MetaCyc_FBGN0036328_MONOMER, MetaCyc_FBGN0032237_MONOMER, PCB, MetaCyc_FBGN0027580_MONOMER, Mtpalpha, Echs1, Acat1, Acat2, MetaCyc_FBGN0033761_MONOMER, MetaCyc_FBGN0033879_MONOMER, MetaCyc_FBGN0034191_MONOMER, MetaCyc_FBGN0028479_MONOMER, Idh, Idh3a, CG32026, CG3483, Idh3g, Idh3b, ACC, CG17896, CG7560, MetaCyc_FBGN0036157_MONOMER, Nmdmc, pug, MetaCyc_FBGN0010222_MONOMER, MetaCyc_FBGN0020385_MONOMER, MetaCyc_FBGN0033820_MONOMER, CG11089, Gart, Pdhb, muc, Pdha, CG7024, CG7430, Pepck2, Pepck1, CG11249, CG12229, CG2964, CG7069, PyK, CG7362, Ogdh, CG33791, CG5214, SdhD, SdhA, SdhB, SdhAL, SdhCL, SdhC, SdhBL